Phosphatidylethanolamine Biosynthesis PE(14:0/18:0) (SMP0015061, PW015933)

Organism: Homo sapiens
Category: Metabolite Pathway / Metabolic

Description:
Phosphatidylethanolamines (PE) are a class of phospholipids that incorporate a phosphoric acid headgroup into a diacylglycerol backbone. They are the second most abundant phospholipid in eukaryotic cell membranes, and contrary to phosphatidylcholine, it is concentrated with phosphatidylserine in the cell membrane's inner leaflet. In Homo sapiens, there exist two phosphatidylethanolamine biosynthesis pathways. In the visualization, all enzymes that are dark green in colour are membrane-localized. The first pathway synthesizes phosphatidylethanolamine from ethanolamine via the Kennedy pathway. First, the cytosol-localized enzyme choline/ethanolamine kinase catalyzes the conversion of choline into phosphocholine. Second, choline-phosphate cytidylyltransferase, localized to the endoplasmic reticulum membrane, catalyzes the conversion of phosphocholine to CDP-choline. Last, choline/ethanolaminephosphotransferase catalyzes phosphatidylcholine biosynthesis from CDP-choline. It requires either magnesium or manganese ions as cofactors. Phosphatidylethanolamine is also synthesized from phosphatidylserine at the mitochondrial inner membrane by phosphatidylserine decarboxylase. Phosphatidylserine, itself, is synthesized using a base-exchange reaction with phosphatidylcholine. This reaction is catalyzed by phosphatidylserine synthase which is located in the endoplasmic reticulum membrane.

Proteins:
Phosphatidylserine synthase 1 (PTDSS1, P48651); Phosphatidylserine decarboxylase proenzyme (PISD, Q9UG56); Ethanolamine-phosphate cytidylyltransferase (PCYT2, Q99447); Choline/ethanolaminephosphotransferase 1 (CEPT1, Q9Y6K0); Choline kinase alpha (CHKA, P35790)

Metabolites:
Adenosine diphosphate; Adenosine triphosphate; CDP-Ethanolamine; Carbon dioxide; Choline; Cytidine monophosphate; Cytidine triphosphate; DG(14:0/18:0/0:0); Ethanolamine; Hydrogen Ion; L-Serine; O-Phosphoethanolamine; PC(14:0/18:0); PE(14:0/18:0); PS(14:0/18:0); Pyrophosphate

Reactions and transport:
1. L-Serine + PC(14:0/18:0) => PS(14:0/18:0) + Choline; catalysed by Phosphatidylserine synthase 1 (PTDSS1); EC 2.7.8.-
2. PS(14:0/18:0) => PE(14:0/18:0) + Carbon dioxide; catalysed by Phosphatidylserine decarboxylase proenzyme (PISD)
3. Ethanolamine + Adenosine triphosphate => Adenosine diphosphate + Hydrogen Ion + O-Phosphoethanolamine; catalysed by Choline kinase alpha (CHKA); EC 2.7.1.82
4. Cytidine triphosphate + O-Phosphoethanolamine => CDP-Ethanolamine + Pyrophosphate; catalysed by Ethanolamine-phosphate cytidylyltransferase (PCYT2); EC 2.7.7.14
5. CDP-Ethanolamine + DG(14:0/18:0/0:0) => Cytidine monophosphate + PE(14:0/18:0); catalysed by Choline/ethanolaminephosphotransferase 1 (CEPT1)

Linked pathways:
Phosphatidylcholine Biosynthesis via PC(14:0/18:0)

References:
PMID 22791820, PMID 10893425, PMID 19915674, PMID 1618328, PMID 16554811, PMID 15489334, PMID 9083101, PMID 14702039